Biosynthesis of antibiotics in an organism or community that the file does not name (part 2 of 2)
Subsystem of Genome-scale metabolic model of Lipomyces starkeyi (LabFisUFV/lista-GEM), a genome-scale metabolic model of an organism or community that the file does not name. It holds 255 reactions and 194 genes.

132. acetylglutamate kinase, EC 1.2.1.38, 2.7.2.8
   ATP + N-acetyl-L-glutamate → ADP + N-acetyl-L-gamma-glutamyl phosphate  (mitochondrion)
   Genes: ODQ69693.1
   Note: Included by getModelFromHomology

133. N-acetyl-g-glutamyl-phosphate reductase, EC 1.2.1.38, 2.7.2.8
   H+ + N-acetyl-L-gamma-glutamyl phosphate + NADPH → 2-acetamido-5-oxopentanoate + NADP(+) + phosphate  (mitochondrion)
   Genes: ODQ69693.1
   Note: Included by getModelFromHomology

134. aldehyde dehydrogenase (acetylaldehyde, NADP), EC 1.2.1.5
   acetaldehyde + H2O + NADP(+) → acetate + 2 H+ + NADPH  (mitochondrion)
   Genes: ODQ69191.1 or ODQ69510.1 or ODQ70419.1 or ODQ71777.1 or ODQ72007.1 or ODQ73381.1 or ODQ75322.1 or ODQ69510.1 or ODQ70419.1 or ODQ72007.1 or ODQ73381.1 or ODQ75322.1 or ODQ69191.1 or ODQ69510.1 or ODQ70419.1 or ODQ72007.1 or ODQ73381.1 or ODQ75322.1 or ODQ69191.1 or ODQ69510.1 or ODQ70419.1 or ODQ72007.1 or ODQ73381.1 or ODQ75322.1
   Note: Included by getModelFromHomology

135. acetyl-CoA synthetase, EC 6.2.1.1
   acetate + ATP + CoA → acetyl-CoA + AMP + diphosphate  (mitochondrion)
   Genes: ODQ74542.1
   Note: Included by getModelFromHomology

136. acetyl-CoA C-acetyltransferase, EC 2.3.1.9
   2 acetyl-CoA → acetoacetyl-CoA + CoA  (mitochondrion)
   Genes: ODQ70042.1 or ODQ73140.1 or ODQ74452.1 or ODQ76795.1
   Note: Included by getModelFromHomology

137. hydroxymethylglutaryl CoA synthase, EC 2.3.3.10
   acetoacetyl-CoA + acetyl-CoA + H2O → 3-hydroxy-3-methylglutaryl-CoA + CoA + H+  (mitochondrion)
   Genes: ODQ73086.1
   Note: Included by getModelFromHomology

138. citrate synthase, EC 2.3.3.1
   acetyl-CoA + H2O + oxaloacetate → citrate + CoA + H+  (mitochondrion)
   Genes: ODQ74140.1 or ODQ76391.1
   Note: Included by getModelFromHomology

139. citrate to cis-aconitate(3-), EC 4.2.1.3
   citrate ⇌ cis-aconitate + H2O  (mitochondrion)
   Genes: ODQ71902.1 or ODQ72528.1 or ODQ71902.1 or ODQ72528.1
   Note: Included by getModelFromHomology

140. cis-aconitate(3-) to isocitrate, EC 4.2.1.3
   cis-aconitate + H2O ⇌ isocitrate  (mitochondrion)
   Genes: ODQ71902.1 or ODQ72528.1 or ODQ71902.1 or ODQ72528.1
   Note: Included by getModelFromHomology

141. isocitrate dehydrogenase (NAD+), EC 1.1.1.41
   isocitrate + NAD → 2-oxoglutarate + CO2 + NADH  (mitochondrion)
   Genes: ODQ68909.1 or ODQ71761.1 or ODQ73490.1 or ODQ68909.1 or ODQ71761.1 or ODQ73490.1
   Note: Included by getModelFromHomology

142. oxoglutarate dehydrogenase (lipoamide), EC 1.2.4.2, 1.8.1.4, 2.3.1.61
   2-oxoglutarate + H+ + lipoamide → CO2 + S(8)-succinyldihydrolipoamide  (mitochondrion)
   Genes: ODQ72966.1 and ODQ76554.1 and ODQ74141.1
   Note: Included by getModelFromHomology

143. oxoglutarate dehydrogenase (dihydrolipoamide S-succinyltransferase), EC 1.2.4.2, 1.8.1.4, 2.3.1.61
   CoA + S(8)-succinyldihydrolipoamide → dihydrolipoamide + succinyl-CoA  (mitochondrion)
   Genes: ODQ72966.1 and ODQ76554.1 and ODQ74141.1
   Note: Included by getModelFromHomology

144. glycine-cleavage complex (lipoamide), EC 1.2.4.2, 1.4.4.2, 1.8.1.4, 2.1.2.10, 2.3.1.61
   dihydrolipoamide + NAD → H+ + lipoamide + NADH  (mitochondrion)
   Genes: (ODQ72966.1 and ODQ76554.1 and ODQ74141.1) or (ODQ72966.1 and ODQ76554.1 and ODQ74141.1) or ODQ74141.1
   Note: Included by getModelFromHomology

145. succinate-CoA ligase (ADP-forming), EC 6.2.1.5
   ADP + phosphate + succinyl-CoA → ATP + CoA + succinate  (mitochondrion)
   Genes: ODQ76583.1 and ODQ74215.1
   Note: Included by getModelFromHomology

146. valine transaminase, mitochondiral, EC 2.6.1.42
   2-oxoglutarate + L-valine ⇌ 3-methyl-2-oxobutanoate + L-glutamate  (mitochondrion)
   Genes: ODQ72828.1 or ODQ75243.1
   Note: Included by getModelFromHomology

147. ornithine transacetylase, EC 2.3.1.1, 2.3.1.35
   L-glutamate + N(2)-acetyl-L-ornithine → N-acetyl-L-glutamate + ornithine  (mitochondrion)
   Genes: ODQ73102.1
   Note: Included by getModelFromHomology

148. homocitrate synthase, EC 2.3.3.14
   2-oxoglutarate + acetyl-CoA + H2O → CoA + H+ + homocitrate  (mitochondrion)
   Genes: ODQ74531.1
   Note: Included by getModelFromHomology

149. 2-methylcitrate dehydratase, EC 4.2.1.36
   homocitrate ⇌ but-1-ene-1,2,4-tricarboxylic acid + H2O  (mitochondrion)
   Genes: ODQ72629.1
   Note: Included by getModelFromHomology

150. homoacontinate hydratase, EC 4.2.1.36
   but-1-ene-1,2,4-tricarboxylic acid + H2O ⇌ homoisocitrate  (mitochondrion)
   Genes: ODQ71902.1 or ODQ72528.1 or ODQ72629.1 or ODQ71902.1 or ODQ72528.1
   Note: Included by getModelFromHomology

151. homoisocitrate dehydrogenase, EC 1.1.1.87
   homoisocitrate + NAD → 2-oxoadipic acid + CO2 + H+ + NADH  (mitochondrion)
   Genes: ODQ68909.1 or ODQ71761.1 or ODQ71778.1
   Note: Included by getModelFromHomology

152. isocitrate dehydrogenase, EC 1.1.1.42
   isocitrate + NADP(+) → 2-oxoglutarate + CO2 + NADPH  (mitochondrion)
   Genes: ODQ71238.1
   Note: Included by getModelFromHomology

153. aldehyde dehydrogenase (indole-3-acetaldehyde, NADP), EC 1.2.1.5
   H2O + indol-3-ylacetaldehyde + NADP(+) → 2 H+ + indole-3-acetate + NADPH  (mitochondrion)
   Genes: ODQ69191.1 or ODQ69510.1 or ODQ70419.1 or ODQ71777.1 or ODQ72007.1 or ODQ73381.1 or ODQ75322.1 or ODQ69510.1 or ODQ70419.1 or ODQ72007.1 or ODQ73381.1 or ODQ75322.1 or ODQ69191.1 or ODQ69510.1 or ODQ70419.1 or ODQ72007.1 or ODQ73381.1 or ODQ75322.1 or ODQ69191.1 or ODQ69510.1 or ODQ70419.1 or ODQ72007.1 or ODQ73381.1 or ODQ75322.1
   Note: Included by getModelFromHomology

154. 3',5'-bisphosphate nucleotidase, EC 3.1.3.7
   adenosine 3',5'-bismonophosphate + H2O → AMP + phosphate  (cytoplasm)
   Genes: ODQ76681.1
   Note: Included by getModelFromHomology

155. acetolactate synthase, EC 2.2.1.6
   H+ + 2 pyruvate → 2-acetyllactic acid + CO2  (mitochondrion)
   Genes: (ODQ72120.1 and ODQ76162.1) or ODQ76162.1
   Note: Included by getModelFromHomology

156. acetohydroxy acid isomeroreductase, EC 1.1.1.86
   2-acetyllactic acid + H+ + NADPH → (R)-2,3-dihydroxy-3-methylbutanoate + NADP(+)  (mitochondrion)
   Genes: ODQ74361.1
   Note: Included by getModelFromHomology

157. dihydroxy-acid dehydratase (2,3-dihydroxy-3-methylbutanoate), EC 4.2.1.9
   (R)-2,3-dihydroxy-3-methylbutanoate → 3-methyl-2-oxobutanoate + H2O  (mitochondrion)
   Genes: ODQ69780.1 or ODQ69780.1
   Note: Included by getModelFromHomology

158. acetyl-CoA C-acyltransferase (palmitoyl-CoA), EC 2.3.1.16
   3-oxooctadecanoyl-CoA + CoA → acetyl-CoA + palmitoyl-CoA  (peroxisome)
   Genes: ODQ76795.1 or ODQ70042.1 or ODQ74452.1 or ODQ76795.1 or ODQ70042.1 or ODQ73140.1 or ODQ74452.1 or ODQ76795.1
   Note: Included by getModelFromHomology

159. citrate synthase, peroxisomal, EC 2.3.3.16
   acetyl-CoA + H2O + oxaloacetate → citrate + CoA + H+  (peroxisome)
   Genes: ODQ75459.1
   Note: Included by getModelFromHomology

160. acetyl-CoA C-acyltransferase (tetracosanoyl-CoA), EC 2.3.1.16
   3-oxohexacosanoyl-CoA + CoA → acetyl-CoA + tetracosanoyl-CoA  (peroxisome)
   Genes: ODQ76795.1 or ODQ70042.1 or ODQ74452.1 or ODQ76795.1 or ODQ70042.1 or ODQ73140.1 or ODQ74452.1 or ODQ76795.1
   Note: Included by getModelFromHomology

161. acetyl-CoA C-acyltransferase (myristoyl-CoA), EC 2.3.1.16
   3-oxopalmitoyl-CoA + CoA → acetyl-CoA + myristoyl-CoA  (peroxisome)
   Genes: ODQ76795.1 or ODQ70042.1 or ODQ74452.1 or ODQ76795.1 or ODQ70042.1 or ODQ73140.1 or ODQ74452.1 or ODQ76795.1
   Note: Included by getModelFromHomology

162. acetyl-CoA C-acyltransferase (lauroyl-CoA), EC 2.3.1.16
   3-oxotetradecanoyl-CoA + CoA → acetyl-CoA + lauroyl-CoA  (peroxisome)
   Genes: ODQ76795.1 or ODQ70042.1 or ODQ74452.1 or ODQ76795.1 or ODQ70042.1 or ODQ73140.1 or ODQ74452.1 or ODQ76795.1
   Note: Included by getModelFromHomology

163. acetyl-CoA C-acyltransferase (octanoyl-CoA), EC 2.3.1.16
   3-oxodecanoyl-CoA + CoA → acetyl-CoA + octanoyl-CoA  (peroxisome)
   Genes: ODQ76795.1 or ODQ70042.1 or ODQ74452.1 or ODQ76795.1 or ODQ70042.1 or ODQ73140.1 or ODQ74452.1 or ODQ76795.1
   Note: Included by getModelFromHomology

164. acetyl-CoA C-acyltransferase (decanoyl-CoA), EC 2.3.1.16
   3-oxolauroyl-CoA + CoA → acetyl-CoA + decanoyl-CoA  (peroxisome)
   Genes: ODQ76795.1 or ODQ70042.1 or ODQ74452.1 or ODQ76795.1 or ODQ70042.1 or ODQ73140.1 or ODQ74452.1 or ODQ76795.1
   Note: Included by getModelFromHomology

165. acetyl-CoA synthetase nuclear, EC 6.2.1.1
   acetate + ATP + CoA → acetyl-CoA + AMP + diphosphate  (nucleus)
   Genes: ODQ74542.1
   Note: Included by getModelFromHomology

166. homocitrate synthase, EC 2.3.3.14
   2-oxoglutarate + acetyl-CoA + H2O → CoA + H+ + homocitrate  (nucleus)
   Genes: ODQ74531.1
   Note: Included by getModelFromHomology

167. adenosine monophosphate deaminase, EC 3.5.4.6
   AMP + H+ + H2O → ammonium + IMP  (cytoplasm)
   Genes: ODQ76237.1
   Note: Included by getModelFromHomology

168. adenylate kinase, EC 2.7.4.3
   AMP + ATP → 2 ADP  (cytoplasm)
   Genes: ODQ72719.1 or ODQ74535.1
   Note: Included by getModelFromHomology

169. adenylate kinase, EC 2.7.4.10
   AMP + ATP → 2 ADP  (mitochondrion)
   Genes: ODQ72719.1 or ODQ74535.1
   Note: Included by getModelFromHomology

170. adenylate kinase (GTP), EC 2.7.4.10
   AMP + GTP ⇌ ADP + GDP  (mitochondrion)
   Genes: ODQ72719.1 or ODQ74535.1
   Note: Included by getModelFromHomology

171. adenylosuccinate lyase, EC 4.3.2.2
   adenylo-succinate ⇌ AMP + fumarate  (cytoplasm)
   Genes: ODQ75753.1
   Note: Included by getModelFromHomology

172. argininosuccinate lyase, EC 4.3.2.1
   (N(omega)-L-arginino)succinic acid ⇌ fumarate + L-arginine  (cytoplasm)
   Genes: ODQ76738.1
   Note: Included by getModelFromHomology

173. fumarase, cytoplasmic, EC 4.2.1.2
   fumarate + H2O ⇌ (S)-malate  (cytoplasm)
   Genes: ODQ76133.1
   Note: Included by getModelFromHomology

174. arginase, EC 3.5.3.1
   H2O + L-arginine → ornithine + urea  (cytoplasm)
   Genes: ODQ70163.1
   Note: Included by getModelFromHomology

175. ornithine carbamoyltransferase, EC 2.1.3.3
   carbamoyl phosphate + ornithine → H+ + L-citrulline + phosphate  (cytoplasm)
   Genes: ODQ74895.1
   Note: Included by getModelFromHomology

176. argininosuccinate synthase, EC 6.3.4.5
   ATP + L-aspartate + L-citrulline ⇌ (N(omega)-L-arginino)succinic acid + AMP + diphosphate + H+  (cytoplasm)
   Genes: ODQ72463.1
   Note: Included by getModelFromHomology

177. ornithine decarboxylase, EC 4.1.1.17
   H+ + ornithine → CO2 + putrescine  (cytoplasm)
   Genes: ODQ71217.1
   Note: Included by getModelFromHomology

178. mitochondrial alcohol dehydrogenase, EC 1.1.1.1
   acetaldehyde + H+ + NADH → ethanol + NAD  (mitochondrion)
   Genes: ODQ68773.1 or ODQ69736.1 or ODQ69736.1
   Note: Included by getModelFromHomology

179. aldehyde dehydrogenase (2-methylbutanol, NAD), EC 1.1.1.1
   2-methylbutanal + H+ + NADH → 2-methylbutanol + NAD  (mitochondrion)
   Genes: ODQ68773.1 or ODQ69736.1 or ODQ69736.1
   Note: Included by getModelFromHomology

180. aldehyde dehydrogenase (2-phenylethanol, NAD), EC 1.1.1.-, 1.1.1.1, 1.1.1.284
   H+ + NADH + phenylacetaldehyde → 2-phenylethanol + NAD  (cytoplasm)
   Genes: ODQ68773.1 or ODQ69736.1 or ODQ69736.1 or ODQ73546.1
   Note: Included by getModelFromHomology

181. aldehyde dehydrogenase (2-phenylethanol, NAD), EC 1.1.1.1
   H+ + NADH + phenylacetaldehyde → 2-phenylethanol + NAD  (mitochondrion)
   Genes: ODQ68773.1 or ODQ69736.1 or ODQ69736.1
   Note: Included by getModelFromHomology

182. aldehyde dehydrogenase (2-phenylethanol, NADP), EC 1.1.1.2
   H+ + NADPH + phenylacetaldehyde → 2-phenylethanol + NADP(+)  (cytoplasm)
   Genes: ODQ69668.1 or ODQ70217.1 or ODQ70557.1 or ODQ71050.1 or ODQ71243.1 or ODQ72826.1 or ODQ69668.1 or ODQ70217.1 or ODQ70557.1 or ODQ71050.1 or ODQ71243.1 or ODQ72826.1 or ODQ70217.1 or ODQ70557.1 or ODQ71050.1 or ODQ71243.1 or ODQ72826.1 or ODQ69668.1 or ODQ70217.1 or ODQ70557.1 or ODQ71050.1 or ODQ72826.1
   Note: Included by getModelFromHomology

183. aldehyde dehydrogenase (acetylaldehyde, NAD), EC 1.2.1.5
   acetaldehyde + H2O + NAD → acetate + 2 H+ + NADH  (mitochondrion)
   Genes: ODQ69191.1 or ODQ69510.1 or ODQ70419.1 or ODQ71777.1 or ODQ72007.1 or ODQ73381.1 or ODQ75322.1 or ODQ69510.1 or ODQ70419.1 or ODQ72007.1 or ODQ73381.1 or ODQ75322.1 or ODQ69191.1 or ODQ69510.1 or ODQ70419.1 or ODQ72007.1 or ODQ73381.1 or ODQ75322.1 or ODQ69191.1 or ODQ69510.1 or ODQ70419.1 or ODQ72007.1 or ODQ73381.1 or ODQ75322.1
   Note: Included by getModelFromHomology

184. aldehyde dehydrogenase (indole-3-acetaldehyde, NAD), EC 1.2.1.5
   H2O + indol-3-ylacetaldehyde + NAD → 2 H+ + indole-3-acetate + NADH  (mitochondrion)
   Genes: ODQ69191.1 or ODQ69510.1 or ODQ70419.1 or ODQ71777.1 or ODQ72007.1 or ODQ73381.1 or ODQ75322.1 or ODQ69510.1 or ODQ70419.1 or ODQ72007.1 or ODQ73381.1 or ODQ75322.1 or ODQ69191.1 or ODQ69510.1 or ODQ70419.1 or ODQ72007.1 or ODQ73381.1 or ODQ75322.1 or ODQ69191.1 or ODQ69510.1 or ODQ70419.1 or ODQ72007.1 or ODQ73381.1 or ODQ75322.1
   Note: Included by getModelFromHomology

185. aldehyde dehydrogenase (isoamyl alcohol, NAD), EC 1.1.1.1
   3-methylbutanal + H+ + NADH → isoamylol + NAD  (mitochondrion)
   Genes: ODQ68773.1 or ODQ69736.1 or ODQ69736.1
   Note: Included by getModelFromHomology

186. aldehyde dehydrogenase (isobutyl alcohol, NAD), EC 1.1.1.1
   H+ + isobutyraldehyde + NADH → isobutanol + NAD  (mitochondrion)
   Genes: ODQ68773.1 or ODQ69736.1 or ODQ69736.1
   Note: Included by getModelFromHomology

187. aldehyde dehydrogenase (tryptophol, NAD), EC 1.1.1.1
   H+ + indol-3-ylacetaldehyde + NADH → NAD + tryptophol  (mitochondrion)
   Genes: ODQ68773.1 or ODQ69736.1 or ODQ69736.1
   Note: Included by getModelFromHomology

188. Aminobutyraldehyde dehydrogenase, EC 1.2.1.5
   4-aminobutanal + H2O + NAD → gamma-aminobutyrate + 2 H+ + NADH  (mitochondrion)
   Genes: ODQ69191.1 or ODQ69510.1 or ODQ70419.1 or ODQ71777.1 or ODQ72007.1 or ODQ73381.1 or ODQ75322.1 or ODQ69510.1 or ODQ70419.1 or ODQ72007.1 or ODQ73381.1 or ODQ75322.1 or ODQ69191.1 or ODQ69510.1 or ODQ70419.1 or ODQ72007.1 or ODQ73381.1 or ODQ75322.1 or ODQ69191.1 or ODQ69510.1 or ODQ70419.1 or ODQ72007.1 or ODQ73381.1 or ODQ75322.1
   Note: Included by getModelFromHomology

189. aspartate kinase, EC 2.7.2.4
   ATP + L-aspartate → 4-phospho-L-aspartate + ADP  (cytoplasm)
   Genes: ODQ76338.1
   Note: Included by getModelFromHomology

190. aspartate-semialdehyde dehydrogenase, EC 1.2.1.11
   4-phospho-L-aspartate + H+ + NADPH → L-aspartate 4-semialdehyde + NADP(+) + phosphate  (cytoplasm)
   Genes: ODQ72485.1
   Note: Included by getModelFromHomology

191. homoserine dehydrogenase (NADH), EC 1.1.1.3
   H+ + L-aspartate 4-semialdehyde + NADH → L-homoserine + NAD  (cytoplasm)
   Genes: ODQ73084.1
   Note: Included by getModelFromHomology

192. homoserine dehydrogenase (NADP), EC 1.1.1.3
   H+ + L-aspartate 4-semialdehyde + NADPH → L-homoserine + NADP(+)  (cytoplasm)
   Genes: ODQ73084.1
   Note: Included by getModelFromHomology

193. C-s24 sterol reductase, EC 1.3.1.71
   ergosta-5,7,22,24(28)-tetraen-3beta-ol + H+ + NADPH → ergosterol + NADP(+)  (endoplasmic reticulum)
   Genes: ODQ69265.1
   Note: Included by getModelFromHomology

194. catalase, EC 1.11.1.6
   2 hydrogen peroxide → 2 H2O + oxygen  (cytoplasm)
   Genes: ODQ71374.1 or ODQ72377.1 or ODQ73170.1
   Note: Included by getModelFromHomology

195. catalase, EC 1.11.1.6
   2 hydrogen peroxide → 2 H2O + oxygen  (peroxisome)
   Genes: ODQ71374.1 or ODQ72377.1 or ODQ73170.1 or ODQ73170.1
   Note: Included by getModelFromHomology

196. citrate to cis-aconitate(3-), cytoplasmic, EC 4.2.1.3
   citrate ⇌ cis-aconitate + H2O  (cytoplasm)
   Genes: ODQ71902.1 or ODQ72528.1 or ODQ71902.1 or ODQ72528.1
   Note: Included by getModelFromHomology

197. cis-aconitate(3-) to isocitrate, EC 4.2.1.3
   cis-aconitate + H2O ⇌ isocitrate  (cytoplasm)
   Genes: ODQ71902.1 or ODQ72528.1 or ODQ71902.1 or ODQ72528.1
   Note: Included by getModelFromHomology

198. cysteine synthase, EC 2.5.1.47, 2.5.1.49
   hydrogen sulfide + O-acetyl-L-serine → acetate + H+ + L-cysteine  (cytoplasm)
   Genes: ODQ74956.1
   Note: Included by getModelFromHomology

199. formaldehyde dehydrogenase, EC 1.1.1.-, 1.1.1.1, 1.1.1.284
   formaldehyde + glutathione + NAD → H+ + NADH + S-formylglutathione  (cytoplasm)
   Genes: ODQ73546.1
   Note: Included by getModelFromHomology

200. fumarase, EC 4.2.1.2
   fumarate + H2O ⇌ (S)-malate  (mitochondrion)
   Genes: ODQ76133.1
   Note: Included by getModelFromHomology

201. malate dehydrogenase, EC 1.1.1.37
   (S)-malate + NAD ⇌ H+ + NADH + oxaloacetate  (mitochondrion)
   Genes: ODQ71211.1 or ODQ72602.1
   Note: Included by getModelFromHomology

202. 2-methylcitrate synthase, EC 2.3.3.1
   H2O + oxaloacetate + propionyl-CoA → 2-methylcitrate + CoA + H+  (mitochondrion)
   Genes: ODQ74140.1 or ODQ76391.1
   Note: Included by getModelFromHomology

203. glycine hydroxymethyltransferase, EC 2.1.2.1
   L-serine + THF ⇌ 5,10-methylenetetrahydrofolate + H2O + L-glycine  (mitochondrion)
   Genes: ODQ74139.1
   Note: Included by getModelFromHomology

204. hexokinase (D-fructose:ATP), EC 2.7.1.1
   ATP + D-fructose → ADP + D-fructose 6-phosphate + H+  (cytoplasm)
   Genes: ODQ72957.1 or ODQ76220.1 or ODQ72957.1 or ODQ76220.1
   Note: Included by getModelFromHomology

205. hexokinase (D-glucose:ATP), EC 2.7.1.1, 2.7.1.2
   ATP + D-glucose → ADP + D-glucose 6-phosphate + H+  (cytoplasm)
   Genes: ODQ72957.1 or ODQ76220.1 or ODQ72957.1 or ODQ76220.1
   Note: Included by getModelFromHomology

206. myo-inositol-1-phosphate synthase, EC 5.5.1.4
   D-glucose 6-phosphate → 1D-myo-inositol 1-phosphate  (cytoplasm)
   Genes: ODQ68800.1 or ODQ74804.1
   Note: Included by getModelFromHomology

207. phosphoglucomutase, EC 5.4.2.2
   D-glucose 6-phosphate ⇌ D-glucose 1-phosphate  (cytoplasm)
   Genes: ODQ72706.1
   Note: Included by getModelFromHomology

208. UTP-glucose-1-phosphate uridylyltransferase, EC 2.7.7.9
   D-glucose 1-phosphate + H+ + UTP ⇌ diphosphate + UDP-D-glucose  (cytoplasm)
   Genes: ODQ75666.1
   Note: Included by getModelFromHomology

209. UDPglucose 4-epimerase, EC 5.1.3.2, 5.1.3.3
   UDP-D-glucose ⇌ UDP-D-galactose  (cytoplasm)
   Genes: ODQ69622.1
   Note: Included by getModelFromHomology

210. hexokinase (D-mannose:ATP), EC 2.7.1.1
   ATP + D-mannose → ADP + D-mannose 6-phosphate + H+  (cytoplasm)
   Genes: ODQ72957.1 or ODQ76220.1 or ODQ72957.1 or ODQ76220.1
   Note: Included by getModelFromHomology

211. phosphomannomutase, EC 5.4.2.8
   D-mannose 1-phosphate ⇌ D-mannose 6-phosphate  (cytoplasm)
   Genes: ODQ73238.1
   Note: Included by getModelFromHomology

212. isocitrate dehydrogenase (NADP+), peroxisomal, EC 1.1.1.42
   isocitrate + NADP(+) → 2-oxoglutarate + CO2 + NADPH  (peroxisome)
   Genes: ODQ71238.1
   Note: Included by getModelFromHomology

213. aspartate transaminase, EC 2.6.1.1
   2-oxoglutarate + L-aspartate ⇌ L-glutamate + oxaloacetate  (peroxisome)
   Genes: ODQ71164.1 or ODQ72051.1
   Note: Included by getModelFromHomology

214. tyrosine transaminase, EC 2.6.1.1
   3-(4-hydroxyphenyl)pyruvate + L-glutamate → 2-oxoglutarate + L-tyrosine  (peroxisome)
   Genes: ODQ71164.1 or ODQ72051.1
   Note: Included by getModelFromHomology

215. L-erythro-4-hydroxyglutamate:2-oxoglutarate aminotransferase, EC 2.6.1.1
   2-oxoglutarate + erythro-4-hydroxy-L-glutamic acid → 4-hydroxy-2-oxoglutarate + L-glutamate  (peroxisome)
   Genes: ODQ71164.1 or ODQ72051.1
   Note: Included by getModelFromHomology

216. malate dehydrogenase, peroxisomal, EC 1.1.1.37
   (S)-malate + NAD ⇌ H+ + NADH + oxaloacetate  (peroxisome)
   Genes: ODQ71211.1 or ODQ72602.1
   Note: Included by getModelFromHomology

217. itaconate-CoA ligase (ADP-forming), EC 6.2.1.5
   ATP + CoA + itaconate ⇌ ADP + itaconyl-CoA + phosphate  (mitochondrion)
   Genes: ODQ76583.1 and ODQ74215.1
   Note: Included by getModelFromHomology

218. L-allo-threonine aldolase, EC 4.1.2.48
   L-allothreonine → acetaldehyde + L-glycine  (cytoplasm)
   Genes: ODQ76686.1 or ODQ76686.1
   Note: Included by getModelFromHomology

219. L-hydroxyproline reductase (NADP), EC 1.5.1.2
   1-pyrroline-3-hydroxy-5-carboxylic acid + 2 H+ + NADPH → L-proline + NADP(+)  (cytoplasm)
   Genes: ODQ73825.1
   Note: Included by getModelFromHomology

220. L-threonine deaminase, EC 4.3.1.17, 4.3.1.19
   L-threonine → 2-oxobutanoate + ammonium  (cytoplasm)
   Genes: ODQ69765.1 or ODQ72615.1
   Note: Included by getModelFromHomology

221. L-threonine deaminase, EC 4.3.1.19
   L-threonine → 2-oxobutanoate + ammonium  (mitochondrion)
   Genes: ODQ69765.1
   Note: Included by getModelFromHomology

222. 2-aceto-2-hydroxybutanoate synthase, EC 2.2.1.6
   2-oxobutanoate + H+ + pyruvate → (S)-2-acetyl-2-hydroxybutanoate + CO2  (mitochondrion)
   Genes: (ODQ72120.1 and ODQ76162.1) or ODQ76162.1
   Note: Included by getModelFromHomology

223. ketol-acid reductoisomerase (2-aceto-2-hydroxybutanoate), EC 1.1.1.86
   (S)-2-acetyl-2-hydroxybutanoate + H+ + NADPH → (2R,3R)-2,3-dihydroxy-3-methylpentanoate + NADP(+)  (mitochondrion)
   Genes: ODQ74361.1
   Note: Included by getModelFromHomology

224. dihydroxy-acid dehydratase (2,3-dihydroxy-3-methylpentanoate), EC 4.2.1.9
   (2R,3R)-2,3-dihydroxy-3-methylpentanoate → (S)-3-methyl-2-oxopentanoate + H2O  (mitochondrion)
   Genes: ODQ69780.1 or ODQ69780.1
   Note: Included by getModelFromHomology

225. lanosterol synthase, EC 5.4.99.7
   (S)-2,3-epoxysqualene → lanosterol  (cytoplasm)
   Genes: ODQ73786.1
   Note: Included by getModelFromHomology

226. cytochrome P450 lanosterol 14-alpha-demethylase (NADP), EC 1.14.13.70, 1.6.2.4
   2 H+ + lanosterol + 3 NADPH + 3 oxygen → 4,4-dimethyl-5alpha-cholesta-8,14,24-trien-3beta-ol + formate + 4 H2O + 3 NADP(+)  (cytoplasm)
   Genes: ODQ71221.1 and ODQ74566.1
   Note: Included by getModelFromHomology

227. C-14 sterol reductase, EC 1.3.1.70
   4,4-dimethyl-5alpha-cholesta-8,14,24-trien-3beta-ol + H+ + NADPH → 14-demethyllanosterol + NADP(+)  (cytoplasm)
   Genes: ODQ75451.1
   Note: Included by getModelFromHomology

228. C-4 sterol methyl oxidase (4,4-dimethylzymosterol), EC 1.14.13.72
   14-demethyllanosterol + 3 H+ + 3 NADPH + 3 oxygen → 4beta-methylzymosterol-4alpha-carboxylic acid + 4 H2O + 3 NADP(+)  (cytoplasm)
   Genes: ODQ72570.1
   Note: Included by getModelFromHomology

229. C-3 sterol dehydrogenase (4-methylzymosterol), EC 1.1.1.170
   4beta-methylzymosterol-4alpha-carboxylic acid + NAD → 3-dehydro-4-methylzymosterol + CO2 + H+ + NADH  (cytoplasm)
   Genes: ODQ70337.1
   Note: Included by getModelFromHomology

230. C-3 sterol keto reductase (4-methylzymosterol), EC 1.1.1.270
   3-dehydro-4-methylzymosterol + H+ + NADPH → 4alpha-methylzymosterol + NADP(+)  (cytoplasm)
   Genes: ODQ69384.1 or ODQ71715.1
   Note: Included by getModelFromHomology

231. C-4 methyl sterol oxidase, EC 1.14.13.72
   4alpha-methylzymosterol + H+ + NADPH + oxygen → H2O + NADP(+) + zymosterol intermediate 1a  (cytoplasm)
   Genes: ODQ72570.1
   Note: Included by getModelFromHomology

232. C-4 methyl sterol oxidase, EC 1.14.13.72
   H+ + NADPH + oxygen + zymosterol intermediate 1a → 2 H2O + NADP(+) + zymosterol intermediate 1b  (cytoplasm)
   Genes: ODQ72570.1
   Note: Included by getModelFromHomology

233. C-4 methyl sterol oxidase, EC 1.14.13.72
   H+ + NADPH + oxygen + zymosterol intermediate 1b → H2O + NADP(+) + zymosterol intermediate 1c  (cytoplasm)
   Genes: ODQ72570.1
   Note: Included by getModelFromHomology

234. phosphoacetylglucosamine mutase, EC 5.4.2.3
   N-acetyl-D-glucosamine 6-phosphate ⇌ N-acetyl-alpha-D-glucosamine 1-phosphate  (cytoplasm)
   Genes: ODQ73541.1
   Note: Included by getModelFromHomology

235. UDP-N-acetylglucosamine diphosphorylase, EC 2.7.7.23
   H+ + N-acetyl-alpha-D-glucosamine 1-phosphate + UTP ⇌ diphosphate + UDP-N-acetyl-alpha-D-glucosamine  (cytoplasm)
   Genes: ODQ76721.1
   Note: Included by getModelFromHomology

236. phosphoribosyl amino imidazolesuccinocarbozamide synthetase, EC 6.3.2.6
   ATP + L-aspartate + phosphoribosyl-carboxy-aminoimidazole → 5'-phosphoribosyl-4-(N-succinocarboxamide)-5-aminoimidazole + ADP + H+ + phosphate  (cytoplasm)
   Genes: ODQ74799.1
   Note: Included by getModelFromHomology

237. adenylosuccinate lyase (AICAR), EC 4.3.2.2
   5'-phosphoribosyl-4-(N-succinocarboxamide)-5-aminoimidazole → AICAR + fumarate  (cytoplasm)
   Genes: ODQ75753.1
   Note: Included by getModelFromHomology

238. pyrroline-5-carboxylate reductase, EC 1.5.1.2
   1-pyrroline-5-carboxylate + 2 H+ + NADPH → L-proline + NADP(+)  (cytoplasm)
   Genes: ODQ73825.1
   Note: Included by getModelFromHomology

239. pyruvate dehydrogenase, EC 1.2.4.1, 1.8.1.4, 2.3.1.12
   CoA + NAD + pyruvate → acetyl-CoA + CO2 + NADH  (mitochondrion)
   Genes: ODQ70549.1 and ODQ74985.1 and ODQ76554.1 and ODQ71639.1 and ODQ75009.1
   Note: Included by getModelFromHomology

240. squalene epoxidase (NAD), EC 1.14.14.17
   H+ + NADH + oxygen + squalene → (S)-2,3-epoxysqualene + H2O + NAD  (endoplasmic reticulum)
   Genes: ODQ70861.1
   Note: Included by getModelFromHomology

241. squalene epoxidase (NADP), EC 1.14.14.17
   H+ + NADPH + oxygen + squalene → (S)-2,3-epoxysqualene + H2O + NADP(+)  (endoplasmic reticulum)
   Genes: ODQ70861.1
   Note: Included by getModelFromHomology

242. sulfate adenylyltransferase, EC 2.7.7.4
   ATP + H+ + sulphate → 5'-adenylyl sulfate + diphosphate  (cytoplasm)
   Genes: ODQ75936.1 or ODQ75937.1
   Note: Included by getModelFromHomology

243. threonine aldolase, EC 4.1.2.48
   L-threonine → acetaldehyde + L-glycine  (cytoplasm)
   Genes: ODQ76686.1 or ODQ76686.1
   Note: Included by getModelFromHomology

244. acetyl-CoA C-acyltransferase (acetyl-CoA), EC 2.3.1.16
   CoA + acetoacetyl-CoA → 2 acetyl-CoA  (peroxisome)
   Genes: ODQ76795.1 or ODQ70042.1 or ODQ74452.1 or ODQ76795.1 or ODQ70042.1 or ODQ73140.1 or ODQ74452.1 or ODQ76795.1
   Note: Included by getModelFromHomology

245. acetyl-CoA C-acyltransferase (butanoyl-CoA), EC 2.3.1.16
   CoA + 3-oxohexanoyl-CoA → acetyl-CoA + butanoyl-CoA  (peroxisome)
   Genes: ODQ76795.1 or ODQ70042.1 or ODQ74452.1 or ODQ76795.1 or ODQ70042.1 or ODQ73140.1 or ODQ74452.1 or ODQ76795.1
   Note: Included by getModelFromHomology

246. acetyl-CoA C-acyltransferase (hexanoyl-CoA), EC 2.3.1.16
   CoA + 3-oxooctanoyl-CoA → acetyl-CoA + hexanoyl-CoA  (peroxisome)
   Genes: ODQ76795.1 or ODQ70042.1 or ODQ74452.1 or ODQ76795.1 or ODQ70042.1 or ODQ73140.1 or ODQ74452.1 or ODQ76795.1
   Note: Included by getModelFromHomology

247. acetyl-CoA C-acyltransferase (stearoyl-CoA), EC 2.3.1.16
   CoA + 3-oxoicosanoyl-CoA → acetyl-CoA + stearoyl-CoA  (peroxisome)
   Genes: ODQ76795.1 or ODQ70042.1 or ODQ74452.1 or ODQ76795.1 or ODQ70042.1 or ODQ73140.1 or ODQ74452.1 or ODQ76795.1
   Note: Included by getModelFromHomology

248. acetyl-CoA C-acyltransferase (icosanoyl-CoA), EC 2.3.1.16
   CoA + 3-oxodocosanoyl-CoA → acetyl-CoA + icosanoyl-CoA  (peroxisome)
   Genes: ODQ76795.1 or ODQ70042.1 or ODQ74452.1 or ODQ76795.1 or ODQ70042.1 or ODQ73140.1 or ODQ74452.1 or ODQ76795.1
   Note: Included by getModelFromHomology

249. acetyl-CoA C-acyltransferase (docosanoyl-CoA), EC 2.3.1.16
   CoA + 3-oxotetracosanoyl-CoA → acetyl-CoA + docosanoyl-CoA  (peroxisome)
   Genes: ODQ76795.1 or ODQ70042.1 or ODQ74452.1 or ODQ76795.1 or ODQ70042.1 or ODQ73140.1 or ODQ74452.1 or ODQ76795.1
   Note: Included by getModelFromHomology

250. acetyl-CoA C-acyltransferase (cis-tetradec-7-enoyl-CoA), EC 2.3.1.16
   CoA + 3-oxo-cis-hexadec-9-enoyl-CoA → acetyl-CoA + cis-tetradec-7-enoyl-CoA  (peroxisome)
   Genes: ODQ76795.1 or ODQ70042.1 or ODQ74452.1 or ODQ76795.1 or ODQ70042.1 or ODQ73140.1 or ODQ74452.1 or ODQ76795.1
   Note: Included by getModelFromHomology

251. acetyl-CoA C-acyltransferase (cis-dodec-5-enoyl-CoA), EC 2.3.1.16
   CoA + 3-oxo-cis-tetradec-7-enoyl-CoA → acetyl-CoA + cis-dodec-5-enoyl-CoA  (peroxisome)
   Genes: ODQ76795.1 or ODQ70042.1 or ODQ74452.1 or ODQ76795.1 or ODQ70042.1 or ODQ73140.1 or ODQ74452.1 or ODQ76795.1
   Note: Included by getModelFromHomology

252. acetyl-CoA C-acyltransferase (cis-dec-3-enoyl-CoA), EC 2.3.1.16
   CoA + 3-oxo-cis-dodec-5-enoyl-CoA → acetyl-CoA + cis-dec-3-enoyl-CoA  (peroxisome)
   Genes: ODQ76795.1 or ODQ70042.1 or ODQ74452.1 or ODQ76795.1 or ODQ70042.1 or ODQ73140.1 or ODQ74452.1 or ODQ76795.1
   Note: Included by getModelFromHomology

253. acetyl-CoA C-acyltransferase (cis-hexadec-7-enoyl-CoA), EC 2.3.1.16
   CoA + 3-oxo-cis-octadec-9-enoyl-CoA → acetyl-CoA + cis-hexadec-7-enoyl-CoA  (peroxisome)
   Genes: ODQ76795.1 or ODQ70042.1 or ODQ74452.1 or ODQ76795.1 or ODQ70042.1 or ODQ73140.1 or ODQ74452.1 or ODQ76795.1
   Note: Included by getModelFromHomology

254. acetyl-CoA C-acyltransferase (cis-tetradec-5-enoyl-CoA), EC 2.3.1.16
   CoA + 3-oxo-cis-hexadec-7-enoyl-CoA → acetyl-CoA + cis-tetradec-5-enoyl-CoA  (peroxisome)
   Genes: ODQ76795.1 or ODQ70042.1 or ODQ74452.1 or ODQ76795.1 or ODQ70042.1 or ODQ73140.1 or ODQ74452.1 or ODQ76795.1
   Note: Included by getModelFromHomology

255. acetyl-CoA C-acyltransferase (cis-dodec-3-enoyl-CoA), EC 2.3.1.16
   CoA + 3-oxo-cis-tetradec-5-enoyl-CoA → acetyl-CoA + cis-dodec-3-enoyl-CoA  (peroxisome)
   Genes: ODQ76795.1 or ODQ70042.1 or ODQ74452.1 or ODQ76795.1 or ODQ70042.1 or ODQ73140.1 or ODQ74452.1 or ODQ76795.1
   Note: Included by getModelFromHomology